# Cardiolipin Biosynthesis CL(i-16:0/i-16:0/21:0/22:0) (PW546263)

Organism: Mus musculus
Category: Metabolic
Propagated by homology from PW466986

## Description
Cardiolipin (CL) is an important component of the inner mitochondrial membrane where it constitutes about 20% of the total lipid composition. It is essential for the optimal function of numerous enzymes that are involved in mitochondrial energy metabolism (Wikipedia). Cardiolipin biosynthesis occurs mainly in the mitochondria, but there also exists an alternative synthesis route for CDP-diacylglycerol that takes place in the endoplasmic reticulum. This second route may supplement this pathway. All membrane-localized enzymes are coloured dark green in the image. First, dihydroxyacetone phosphate (or glycerone phosphate) from glycolysis is used by the cytosolic enzyme glycerol-3-phosphate dehydrogenase [NAD(+)] to synthesize sn-glycerol 3-phosphate. Second, the mitochondrial outer membrane enzyme glycerol-3-phosphate acyltransferase esterifies an acyl-group to the sn-1 position of sn-glycerol 3-phosphate to form 1-acyl-sn-glycerol 3-phosphate (lysophosphatidic acid or LPA). Third, the enzyme 1-acyl-sn-glycerol-3-phosphate acyltransferase converts LPA into phosphatidic acid (PA or 1,2-diacyl-sn-glycerol 3-phosphate) by esterifying an acyl-group to the sn-2 position of the glycerol backbone. PA is then transferred to the inner mitochondrial membrane to continue cardiolipin synthesis. Fourth, magnesium-dependent phosphatidate cytidylyltransferase catalyzes the conversion of PA into CDP-diacylglycerol. Fifth, CDP-diacylglycerol--glycerol-3-phosphate 3-phosphatidyltransferase synthesizes phosphatidylglycerophosphate (PGP). Sixth, phosphatidylglycerophosphatase and protein-tyrosine phosphatase dephosphorylates PGP to form phosphatidylglycerol (PG). Last, cardiolipin synthase catalyzes the synthesis of cardiolipin by transferring a phosphatidyl group from a second CDP-diacylglycerol to PG. It requires a divalent metal cation cofactor.

## Reactions among these elements
1. Dihydroxyacetone phosphate + NADH => Glycerol 3-phosphate + NAD; enzyme: Glycerol-3-phosphate dehydrogenase [NAD(+)], cytoplasmic (Gpd1)

## Proteins
Glycerol-3-phosphate dehydrogenase [NAD(+)], cytoplasmic (Gpd1, P13707); Glycerol-3-phosphate dehydrogenase [NAD(+)], cytoplasmic (Gpd1, Q5DTS5); 1-Acyl-sn-glycerol-3-phosphate acyltransferase epsilon (Agpat5, Q9D1E8); 1-acyl-sn-glycerol-3-phosphate acyltransferase epsilon (Agpat5, Q8CGN6); Phosphatidate cytidylyltransferase 2 (Cds2, Q99L43); Phosphatidate cytidylyltransferase 2 (Cds2, Q6NSU1); CDP-diacylglycerol--glycerol-3-phosphate 3-phosphatidyltransferase, mitochondrial (Pgs1, Q8BHF7); CDP-diacylglycerol--glycerol-3-phosphate 3-phosphatidyltransferase, mitochondrial (Pgs1, Q8R4R7); Phosphatidylglycerophosphatase and protein-tyrosine phosphatase 1 (Ptpmt1, Q66GT5); Phosphatidylglycerophosphatase and protein-tyrosine phosphatase 1 (Ptpmt1, Q9D622); Glycerol-3-phosphate acyltransferase; Cardiolipin synthase

## Genes in the diagram
Gpam, Crls1

## Metabolites
CDP-DG(i-16:0/i-16:0); Coenzyme A; Cytidine monophosphate; Cytidine triphosphate; Dihydroxyacetone phosphate; Glycerol 3-phosphate; Hydrogen Ion; Isohexadecanoyl-CoA; NAD; NADH; PG(16:0/16:0); Phosphate; Pyrophosphate; Water